SRR9220463.asm1 (Gibbons-Lab/2021_microbiome_course_data): Starch and sucrose metabolism
Organism: an organism or community that the file does not name
13 reactions and 13 genes.
The model file names no subsystems; reactions are grouped by the subsystem or pathway that their identifiers have in BiGG, VMH, KEGG or MetaCyc, so a group may be only a fragment of its pathway.

reaction | equation | compartment | EC | gene rule | PMID
6PHBG_2 | Cellobiose 6 phosphate C12H21O14P + H2O -> D-Glucose 6-phosphate + D-Glucose + 2 H+ | cytosol | - | k141_254_284 or k141_258_123 | -
FFSD1r: Beta-fructofuranosidase | H2O + Alpha,alpha'-Trehalose 6-phosphate <-> D-Fructose + D-Glucose 6-phosphate | cytosol | - | k141_167_18 | -
MAL6PG: Maltose 6  phosphate glucosidase | H2O + Maltose 6'-phosphate <-> D-Glucose 6-phosphate + D-Glucose | cytosol | 3.2.1.122 | k141_167_18 or k141_254_284 | -
BGLA: Beta-glucosidase | Cellobiose + H2O <-> 2 D-Glucose | cytosol | 3.2.1.21, 3.2.1.74 | k141_240_118 or k141_254_84 | -
GLCS3_1: Glycogen synthase  ADPGlc   4 units | 4 ADPglucose -> 4 ADP + Glycogen 4 units linear glucan + 4 H+ | cytosol | - | k141_75_122 | -
GLBRAN3: 1 4 alpha glucan branching enzyme  glyg4n   bglyg4n | Glycogen 4 units linear glucan -> Branching glycogen 4 units | cytosol | - | k141_75_119 | -
GLCP4: Glycogen phosphorylase  4 units | Branching glycogen 4 units + 4 Phosphate -> 4 D-Glucose 1-phosphate | cytosol | - | k141_75_123 | -
GLDBRAN3: Glycogen debranching enzyme  bglyg4n   glyg4n | Branching glycogen 4 units -> Glycogen 4 units linear glucan | cytosol | - | k141_75_120 | -
GLCP3: Glycogen phosphorylase  4 units | Glycogen 4 units linear glucan + 4 Phosphate -> 4 D-Glucose 1-phosphate | cytosol | - | k141_75_123 | -
ISOAML: Isoamylase | Branching glycogen 4 units + H2O -> Maltotetraose | cytosol | - | k141_75_120 | -
MALT: Alpha glucosidase | H2O + Maltose -> 2 D-Glucose | cytosol | 3.2.1.20 | k141_154_34 or k141_209_26 | -
PEPA: MNXR86162 | Maltose + Phosphate -> H2O + Maltose 6'-phosphate | cytosol | - | k141_148_212 | -
PGMT_2 | Beta D Glucose 1 phosphate -> D-Glucose 6-phosphate | cytosol | - | k141_167_50 | -